Cardiolipin Biosynthesis CL(20:4(5Z,8Z,11Z,14Z)/18:4(6Z,9Z,12Z,15Z)/20:3(11Z,14Z,17Z)/18:0) (SMP0707624)

Organism: Rattus norvegicus
Category: Metabolite Pathway / Metabolic

Description
Cardiolipin (CL) is an important component of the inner mitochondrial membrane where it constitutes about 20% of the total lipid composition. It is essential for the optimal function of numerous enzymes that are involved in mitochondrial energy metabolism (Wikipedia). Cardiolipin biosynthesis occurs mainly in the mitochondria, but there also exists an alternative synthesis route for CDP-diacylglycerol that takes place in the endoplasmic reticulum. This second route may supplement this pathway. All membrane-localized enzymes are coloured dark green in the image. First, dihydroxyacetone phosphate (or glycerone phosphate) from glycolysis is used by the cytosolic enzyme glycerol-3-phosphate dehydrogenase [NAD(+)] to synthesize sn-glycerol 3-phosphate. Second, the mitochondrial outer membrane enzyme glycerol-3-phosphate acyltransferase esterifies an acyl-group to the sn-1 position of sn-glycerol 3-phosphate to form 1-acyl-sn-glycerol 3-phosphate (lysophosphatidic acid or LPA). Third, the enzyme 1-acyl-sn-glycerol-3-phosphate acyltransferase converts LPA into phosphatidic acid (PA or 1,2-diacyl-sn-glycerol 3-phosphate) by esterifying an acyl-group to the sn-2 position of the glycerol backbone. PA is then transferred to the inner mitochondrial membrane to continue cardiolipin synthesis. Fourth, magnesium-dependent phosphatidate cytidylyltransferase catalyzes the conversion of PA into CDP-diacylglycerol. Fifth, CDP-diacylglycerol--glycerol-3-phosphate 3-phosphatidyltransferase synthesizes phosphatidylglycerophosphate (PGP). Sixth, phosphatidylglycerophosphatase and protein-tyrosine phosphatase dephosphorylates PGP to form phosphatidylglycerol (PG). Last, cardiolipin synthase catalyzes the synthesis of cardiolipin by transferring a phosphatidyl group from a second CDP-diacylglycerol to PG. It requires a divalent metal cation cofactor.

References
PMID 15057822, PMID 22673903, PMID 15489334, PMID 15632090